Pentose and glucuronate interconversions - Rhizobium sp. BT03
KEGG pathway rhiz00040
Organism: Rhizobium sp. BT03 (Prokaryotes > Bacteria > Alphaproteobacteria > Rhizobium)
Derived from the reference map by orthology, which does not show that the pathway is active here.
Only part of this genome's gene assignments is listed here.
Class: Metabolism > Carbohydrate metabolism

[Reactions]
- D-Xylulose <=> D-Xylulose 5-phosphate. ATP + D-Xylulose <=> ADP + D-Xylulose 5-phosphate (R01639, EC 2.7.1.17). Catalysed by xylulokinase: xylB (QMO80_003213).
- D-Glucose 1-phosphate => UDP-glucose. UTP + D-Glucose 1-phosphate <=> Diphosphate + UDP-glucose (R00289, EC 2.7.7.9). Catalysed by UTP--glucose-1-phosphate uridylyltransferase: galU (QMO80_003310).
- D-Glucuronate <=> D-Fructuronate (R01482, EC 5.3.1.12). Catalysed by glucuronate isomerase: uxaC (QMO80_002540).
- D-Galacturonate <=> D-Tagaturonate (R01983, EC 5.3.1.12). Catalysed by glucuronate isomerase: uxaC.
- L-Xylulose <=> L-Lyxose (R01906, EC 5.3.1.-). Catalysed by L-rhamnose isomerase / sugar isomerase: rhaI (QMO80_005455).
- 2,5-Dioxopentanoate => 2-Oxoglutarate. 2,5-Dioxopentanoate + NAD+ + H2O <=> 2-Oxoglutarate + NADH + H+ (R11768, EC 1.2.1.-). Catalysed by alpha-ketoglutaric semialdehyde dehydrogenase: QMO80_003718.
- D-Xylose <=> D-Xylulose (R01432, EC 5.3.1.5). Catalysed by xylose isomerase: xylA (QMO80_003214).
- 2-Dehydro-3-deoxy-D-gluconate <=> (4S)-4,6-Dihydroxy-2,5-dioxohexanoate. 2-Dehydro-3-deoxy-D-gluconate + NAD+ <=> (4S)-4,6-Dihydroxy-2,5-dioxohexanoate + NADH + H+ (R01542, EC 1.1.1.127). Catalysed by 2-dehydro-3-deoxy-D-gluconate 5-dehydrogenase: kduD (QMO80_005109).
